Purine metabolism in an organism or community that the file does not name
Subsystem of AnabaenaPCC7120 (extrevaro/CYANICA), a genome-scale metabolic model of an organism or community that the file does not name. It holds 54 reactions and 40 genes.

- ATP + AMP ⇌ 2 ADP in the vegetative cell cytoplasm. ATP:AMP phosphotransferase (EC 2.7.4.3), encoded by all4196 or alr0068.
- H2O + AMP ⇌ Pi + Adenosine in the vegetative cell cytoplasm. Adenosine 5'-monophosphate phosphohydrolase (EC 3.1.3.5), encoded by alr3139 or alr4846.
- H2O + Adenosine ⇌ Adenine + D-Ribose in the vegetative cell cytoplasm. Adenosine ribohydrolase (EC 3.2.2.1, 3.2.2.7, 3.2.2.8), encoded by alr3202 or alr3285.
- H2O + Guanosine ⇌ D-Ribose + Guanine in the vegetative cell cytoplasm. Guanosine ribohydrolase (EC 3.2.2.1, 3.2.2.8), encoded by alr3202 or alr3285.
- H2O + Inosine ⇌ D-Ribose + Hypoxanthine in the vegetative cell cytoplasm. Inosine ribohydrolase (EC 3.2.2.1, 3.2.2.2, 3.2.2.8), encoded by alr3202 or alr3285.
- H2O + Xanthosine ⇌ D-Ribose + Xanthine in the vegetative cell cytoplasm. Xanthosine ribohydrolase (EC 3.2.2.1), encoded by alr3202 or alr3285.
- PPi + GMP ⇌ 5-Phospho-alpha-D-ribose 1-diphosphate + Guanine in the vegetative cell cytoplasm. GMP:pyrophosphate phosphoribosyltransferase (EC 2.4.2.22, 2.4.2.7, 2.4.2.8), encoded by alr4582.
- AMP + PPi ⇌ Adenine + 5-Phospho-alpha-D-ribose 1-diphosphate in the vegetative cell cytoplasm. AMP:pyrophosphate phosphoribosyltransferase (EC 2.4.2.7, 2.4.2.8), encoded by alr4582.
- H2O + L-Glutamine + 5-Phospho-alpha-D-ribose 1-diphosphate → PPi + L-Glutamate + 5-Phosphoribosylamine in the vegetative cell cytoplasm. 5-Phosphoribosylamine:pyrophosphate phosphoribosyltransferase (EC 2.4.2.14), encoded by all3651.
- ATP + Glycine + 5-Phosphoribosylamine → ADP + Pi + 5'-Phosphoribosylglycinamide in the vegetative cell cytoplasm. 5-Phospho-D-ribosylamine:glycine ligase (ADP-forming) (EC 2.1.2.2, 6.3.2.6, 6.3.3.1, 6.3.4.13), encoded by alr3510.
- 10-Formyltetrahydrofolate + 5'-Phosphoribosylglycinamide → Tetrahydrofolate + 5'-Phosphoribosyl-N-formylglycinamide in the vegetative cell cytoplasm. 10-Formyltetrahydrofolate:5'-phosphoribosylglycinamide (EC 2.1.2.2, 6.3.3.1, 6.3.4.13), encoded by all0788 or alr1299.
- ATP + H2O + L-Glutamine + 5'-Phosphoribosyl-N-formylglycinamide → ADP + Pi + L-Glutamate + 2-(Formamido)-N1-(5'-phosphoribosyl)acetamidine in the vegetative cell cytoplasm. 5'-Phosphoribosylformylglycinamide:L-glutamine amido-ligase (EC 6.3.5.3), encoded by all3652 and alr2475 and asr2474.
- ATP + 2-(Formamido)-N1-(5'-phosphoribosyl)acetamidine → ADP + Pi + Aminoimidazole ribotide in the vegetative cell cytoplasm. 2-(Formamido)-N1-(5-phosphoribosyl)acetamidine cyclo-ligase (EC 2.1.2.2, 6.3.3.1, 6.3.4.13), encoded by alr3525.
- H+ + ATP + Bicarbonate + Aminoimidazole ribotide → ADP + Pi + 5-Carboxyamino-1-(5-phospho-D-ribosyl)imidazole in the vegetative cell cytoplasm. 5-amino-1-(5-phospho-D-ribosyl)imidazole:carbon-dioxide ligase (EC 6.3.4.18), encoded by alr2742.
- 5-Carboxyamino-1-(5-phospho-D-ribosyl)imidazole ⇌ 1-(5-Phospho-D-ribosyl)-5-amino-4-imidazolecarboxylate in the vegetative cell cytoplasm. 5-carboxyamino-1-(5-phospho-D-ribosyl)imidazole carboxymutase (EC 5.4.99.18), encoded by alr0989.
- ATP + L-Aspartate + 1-(5-Phospho-D-ribosyl)-5-amino-4-imidazolecarboxylate ⇌ ADP + Pi + 1-(5'-Phosphoribosyl)-5-amino-4-(N-succinocarboxamide)-imidazole in the vegetative cell cytoplasm. 1-(5-Phosphoribosyl)-5-amino-4-carboxyimidazole:L-aspartate ligase (EC 4.1.1.21, 6.3.2.6, 6.3.4.13), encoded by alr2268.
- 1-(5'-Phosphoribosyl)-5-amino-4-(N-succinocarboxamide)-imidazole ⇌ Fumarate + 1-(5'-Phosphoribosyl)-5-amino-4-imidazolecarboxamide in the vegetative cell cytoplasm. 1-(5'-Phosphoribosyl)-5-amino-4-(N-succinocarboxamide)-imidazole (EC 4.3.2.2), encoded by alr3395.
- PPi + 1-(5'-Phosphoribosyl)-5-amino-4-imidazolecarboxamide ⇌ 5-Phospho-alpha-D-ribose 1-diphosphate + 5-Amino-4-imidazolecarboxyamide in the vegetative cell cytoplasm. 1-(5'-Phosphoribosyl)-5-amino-4-imidazolecarboxamide:pyrophosphate (EC 2.4.2.7), encoded by alr4582.
- 10-Formyltetrahydrofolate + 1-(5'-Phosphoribosyl)-5-amino-4-imidazolecarboxamide → Tetrahydrofolate + 1-(5'-Phosphoribosyl)-5-formamido-4-imidazolecarboxamide in the vegetative cell cytoplasm. 10-Formyltetrahydrofolate:5'-phosphoribosyl-5-amino-4- (EC 2.1.2.3, 3.5.4.10), encoded by all3093.
- H2O + IMP ⇌ 1-(5'-Phosphoribosyl)-5-formamido-4-imidazolecarboxamide in the vegetative cell cytoplasm. IMP 1,2-hydrolase (decyclizing) (EC 2.1.2.3, 3.5.4.10), encoded by all3093.
- ATP + Formate + 5'-Phosphoribosylglycinamide → ADP + Pi + 5'-Phosphoribosyl-N-formylglycinamide in the vegetative cell cytoplasm. RA0562 (EC 2.1.2.2), encoded by alr1299.
- H2O + Adenosine ⇌ NH3 + Inosine in the vegetative cell cytoplasm. Adenosine aminohydrolase (EC 3.5.4.4), encoded by all4418.
- H2O + IMP ⇌ Pi + Inosine in the vegetative cell cytoplasm. Inosine 5'-monophosphate phosphohydrolase (EC 3.1.3.5), encoded by alr3139 or alr4846.
- H2O + Adenosine 3',5'-bisphosphate → Pi + AMP in the vegetative cell cytoplasm. Adenosine 3',5'-bisphosphate 3'(2')-phosphohydrolase (EC 3.1.3.7), encoded by alr4682.
- ATP + GDP ⇌ ADP + GTP in the vegetative cell cytoplasm. ATP:nucleoside-diphosphate phosphatransferase (EC 2.7.4.6), encoded by alr3402.
- H2O + GTP → PPi + GMP in the vegetative cell cytoplasm. Guanosine 5'-triphosphate pyrophosphohydrolase (EC 3.6.1.19, 3.6.1.8), encoded by all5088 or alr0512.
- ATP + GMP ⇌ ADP + GDP in the vegetative cell cytoplasm. ATP:(d)GMP phosphotransferase (EC 2.7.4.8), encoded by alr0106.
- H2O + GMP ⇌ Pi + Guanosine in the vegetative cell cytoplasm. Guanosine 5'-monophosphate phosphohydrolase (EC 3.1.3.5), encoded by alr3139 or alr4846.
- Phosphoenolpyruvate + GDP → Pyruvate + GTP in the vegetative cell cytoplasm. GTP:pyruvate O2-phosphotransferase (EC 2.7.1.40), encoded by all2564 or all4008.
- GTP ⇌ PPi + 3',5'-Cyclic GMP in the vegetative cell cytoplasm. GTP pyrophosphate-lyase (cyclizing) (EC 4.6.1.1, 4.6.1.2), encoded by all0743 or all1118 or all1904 or alr2266.
- ATP + Sulfate → PPi + Adenylyl sulfate in the vegetative cell cytoplasm. ATP:sulfate adenylyltransferase (EC 2.7.1.25, 2.7.7.4), encoded by all5138.
- ATP + IDP ⇌ ADP + ITP in the vegetative cell cytoplasm. ATP:nucleoside-diphosphate phosphatransferase (EC 2.7.4.6), encoded by alr3402.
- H2O + ITP ⇌ PPi + IMP in the vegetative cell cytoplasm. Inosine 5'-triphosphate pyrophosphohydrolase (EC 3.6.1.19, 3.6.1.8), encoded by all5088 or alr0512.
- H2O + NAD+ + IMP → H+ + NADH + Xanthosine 5'-phosphate in the vegetative cell cytoplasm. IMP:NAD+ oxidoreductase (EC 1.1.1.205), encoded by alr0051.
- ATP + NH3 + Xanthosine 5'-phosphate → AMP + PPi + GMP in the vegetative cell cytoplasm. Xanthosine-5'-phosphate:ammonia ligase (AMP-forming) (EC 6.3.5.2), encoded by all2846.
- ATP + H2O + L-Glutamine + Xanthosine 5'-phosphate → AMP + PPi + L-Glutamate + GMP in the vegetative cell cytoplasm. Xanthosine-5'-phosphate:L-glutamine amido-ligase (AMP-forming) (EC 6.3.5.2), encoded by all2846.
- H2O + Xanthosine 5'-phosphate ⇌ Pi + Xanthosine in the vegetative cell cytoplasm. Xanthosine 5'-phosphate phosphohydrolase (EC 3.1.3.5), encoded by alr3139 or alr4846.
- H2O + XTP ⇌ PPi + Xanthosine 5'-phosphate in the vegetative cell cytoplasm. XTP pyrophosphohydrolase (EC 3.6.1.19), encoded by all5088 or alr0512.
- H2O + ADP-ribose ⇌ AMP + D-Ribose 5-phosphate in the vegetative cell cytoplasm. ADPribose ribophosphohydrolase (EC 3.6.1.13, 3.6.1.21), encoded by all3899 or alr2954.
- ATP + dAMP ⇌ ADP + dADP in the vegetative cell cytoplasm. ATP:AMP phosphotransferase (EC 2.7.4.11, 2.7.4.3), encoded by all4196 or alr0068.
- ATP + dADP ⇌ ADP + dATP in the vegetative cell cytoplasm. ATP:nucleoside-diphosphate phosphatransferase (EC 2.7.4.6), encoded by alr3402.
- Phosphoenolpyruvate + dADP → Pyruvate + dATP in the vegetative cell cytoplasm. dATP:pyruvate O2-phosphotransferase (EC 2.7.1.40), encoded by all2564 or all4008.
- ADP + Thioredoxin → H2O + dADP + Thioredoxin disulfide in the vegetative cell cytoplasm. Ribonucleotide reductase: ADP (EC 1.17.4.1), encoded by all4035.
- GDP + Thioredoxin → H2O + dGDP + Thioredoxin disulfide in the vegetative cell cytoplasm. Ribonucleotide reductase: GDP (EC 1.17.4.1), encoded by all4035.
- ATP + dGDP ⇌ ADP + dGTP in the vegetative cell cytoplasm. ATP:nucleoside-diphosphate phosphatransferase (EC 2.7.4.6), encoded by alr3402.
- H2O + dGTP → PPi + dGMP in the vegetative cell cytoplasm. 2'-Deoxyguanosine 5'-triphosphate pyrophosphohydrolase (EC 3.6.1.19), encoded by all5088 or alr0512.
- H2O + dGMP ⇌ Pi + Deoxyguanosine in the vegetative cell cytoplasm. 2'-Deoxyguanosine 5'-monophosphate phosphohydrolase (EC 3.1.3.5), encoded by alr3139 or alr4846.
- ATP + dGMP ⇌ ADP + dGDP in the vegetative cell cytoplasm. ATP:(d)GMP phosphotransferase (EC 2.7.4.8), encoded by alr0106.
- Phosphoenolpyruvate + dGDP → Pyruvate + dGTP in the vegetative cell cytoplasm. dATP:pyruvate O2-phosphotransferase (EC 2.7.1.40), encoded by all2564 or all4008.
- H2O + dAMP ⇌ Pi + Deoxyadenosine in the vegetative cell cytoplasm. 2'-Deoxyadenosine 5'-monophosphate phosphohydrolase (EC 3.1.3.5), encoded by alr3139 or alr4846.
- H2O + Deoxyadenosine ⇌ NH3 + Deoxyinosine in the vegetative cell cytoplasm. Deoxyadenosine aminohydrolase (EC 3.5.4.4), encoded by all4418.
- H2O + Guanosine 3'-diphosphate 5'-triphosphate ⇌ Pi + Guanosine 3',5'-bis(diphosphate) in the vegetative cell cytoplasm. Guanosine 3'-diphosphate 5'-triphosphate 5'-phosphohydrolase (EC 3.6.1.11, 3.6.1.40), encoded by all3552.
- H2O + Guanosine 3',5'-bis(diphosphate) ⇌ PPi + GDP in the vegetative cell cytoplasm. Guanosine-3',5'-bis(diphosphate) 3'-pyrophosphohydrolase (EC 3.1.7.2), encoded by all1549.
- H2O + 5'-Deoxyadenosine → Adenine + 5-Deoxy-D-ribose in the vegetative cell cytoplasm. RA0556, no gene assigned.

Genes: all4196, alr0068, alr3139, alr4846, alr4682, alr4582, alr3402, alr0106, all1549, all5088, alr0512, all2564, all4008, all0743, all1118, all1904, alr2266, all5138, all3899, alr2954, all3651, all3093, alr0051, all2846, alr3202, alr3285, all4418, all4035, all3552, alr3510, alr3525, all0788, alr1299, all3652, alr2475, asr2474, alr3395, alr2268, alr2742, alr0989